One subsystem of KBase model GCF_000737535.1, a genome-scale metabolic model of Synechococcus sp. KORDI-100: 16 reactions and 26 genes.
The model file names no subsystems; reactions are grouped by the subsystem or pathway that their identifiers have in BiGG, VMH, KEGG or MetaCyc, so a group may be only a fragment of its pathway.

- NADP + Tetrahydrobiopterin <-> NADPH + H+ + 6-Lactoyl-5,6,7,8-tetrahydropterin in the cytosol. Tetrahydrobiopterin:NADP+ oxidoreductase (EC 1.1.1.153), encoded by KR100_RS05040.
- NADP + 6-Lactoyl-5,6,7,8-tetrahydropterin <-> NADPH + H+ + 6-Pyruvoyltetrahydropterin in the cytosol. 6-Lactoyl-5,6,7,8-tetrahydropterin:NADP+ 2'-oxidoreductase (EC 1.1.1.153, 1.1.1.220), encoded by KR100_RS05040.
- 7,8-Dihydroneopterin 3'-triphosphate <-> Triphosphate + 6-Pyruvoyltetrahydropterin in the cytosol. 2-amino-4-hydroxy-6-(erythro-1,2,3-trihydroxypropyl) dihydropteridine triphosphate lyase (EC 4.2.3.12), encoded by KR100_RS13250.
- L-Glutamine + Chorismate <-> L-Glutamate + ADC in the cytosol. chorismate:L-glutamine aminotransferase (EC 2.6.1.85), encoded by KR100_RS13795 or KR100_RS13795 or KR100_RS00375.
- ATP + L-Glutamate + Dihydropteroate -> ADP + Phosphate + H+ + Dihydrofolate in the cytosol. 7,8-dihydropteroate:L-glutamate ligase (ADP-forming) (EC 6.3.2.12, 6.3.2.17), encoded by KR100_RS10745.
- ATP + L-Glutamate + Tetrahydrofolate -> ADP + Phosphate + H+ + THF-L-glutamate in the cytosol. Tetrahydrofolate:L-glutamate gamma-ligase (ADP-forming) (EC 6.3.2.17), encoded by KR100_RS10745.
- ADC -> Pyruvate + H+ + ABEE in the cytosol. 4-amino-4-deoxychorismate pyruvate-lyase (EC 4.1.3.38), encoded by KR100_RS00380.
- ABEE + 2-Amino-4-hydroxy-6-hydroxymethyl-7-8-dihydropteridinediphosphate -> PPi + H+ + Dihydropteroate in the cytosol. 2-amino-4-hydroxy-6-hydroxymethyl-7,8-dihydropteridine-diphosphate:4-aminobenzoate 2-amino-4-hydroxydihydropteridine-6-methenyltransferase (EC 2.5.1.15), encoded by KR100_RS06080.
- ABEE + 6-hydroxymethyl dihydropterin <-> H2O + Dihydropteroate in the cytosol. 2-amino-4-hydroxy-6-hydroxymethyl-7,8-dihydropteridine:4-aminobenzoate 2-amino-4-hydroxydihydropteridine-6-methenyltransferase (EC 2.5.1.15), encoded by KR100_RS06080.
- H2O + GTP -> Formamidopyrimidine nucleoside triphosphate in the cytosol. GTP 8,9-hydrolase (EC 3.5.4.16), encoded by KR100_RS05045.
- H2O + Formamidopyrimidine nucleoside triphosphate <-> Formate + H+ + 2,5-Diaminopyrimidine nucleoside triphosphate in the cytosol. formamidopyrimidine nucleoside triphosphate amidohydrolase (EC 3.5.4.16), encoded by KR100_RS05045.
- 2,5-Diaminopyrimidine nucleoside triphosphate <-> 2,5-Diamino-6-(5'-triphosphoryl-3',4'-trihydroxy-2'-oxopentyl)- amino-4-oxopyrimidine in the cytosol. 2,5-Diaminopyrimidine nucleoside triphosphate mutase (EC 3.5.4.16), encoded by KR100_RS05045.
- 2,5-Diamino-6-(5'-triphosphoryl-3',4'-trihydroxy-2'-oxopentyl)- amino-4-oxopyrimidine -> H2O + 7,8-Dihydroneopterin 3'-triphosphate in the cytosol. 2-Amino-4-hydroxy-6-(erythro-1,2,3-trihydroxypropyl) dihydropteridine triphosphate hydrolase (EC 3.5.4.16), encoded by KR100_RS05045.
- 3 H2O + 7,8-Dihydroneopterin 3'-triphosphate -> 3 Phosphate + 3 H+ + Dihydroneopterin in the cytosol. 2-Amino-4-hydroxy-6-(erythro-1,2,3-trihydroxypropyl) dihydropteridine triphosphate phosphohydrolase (alkaline optimum) (EC 3.1.3.1), encoded by KR100_RS14260 and KR100_RS13205 and KR100_RS04790 and KR100_RS00045 and KR100_RS11115 and KR100_RS06200 and KR100_RS08190 and KR100_RS14330 and KR100_RS14430 and KR100_RS14380 and KR100_RS14440 and KR100_RS14335 and KR100_RS14275 and KR100_RS14720 and KR100_RS01445 and KR100_RS15210.
- Dihydroneopterin <-> Glycolaldehyde + 6-hydroxymethyl dihydropterin in the cytosol. 2-amino-4-hydroxy-6-(D-erythro-1,2,3-trihydroxypropyl)-7,8-dihydropteridine glycolaldehyde-lyase (EC 4.1.2.25), encoded by KR100_RS09995.
- ATP + 6-hydroxymethyl dihydropterin <-> AMP + H+ + 2-Amino-4-hydroxy-6-hydroxymethyl-7-8-dihydropteridinediphosphate in the cytosol. ATP:2-amino-4-hydroxy-6-hydroxymethyl-7,8-dihydropteridine 6'-pyrophosphotransferase (EC 2.7.6.3), encoded by KR100_RS02250.

Subsystem: Folate biosynthesis